Transport, periplasmatic in Acinetobacter baumannii AB 909 05 (part 1 of 2)
Subsystem of AGORA2 Acinetobacter baumannii AB 909 05, a genome-scale metabolic model of Acinetobacter baumannii AB 909 05, version 2.01. It holds 307 reactions.

- 2-Hydroxyphenylacetate [extracellular space] <=> 2-Hydroxyphenylacetate [periplasm]. 2-Hydroxyphenylacetate diffusion extracellular to periplasm, no gene assigned.
- 2-Hydroxyphenylacetate [periplasm] + H+ [periplasm] <=> 2-Hydroxyphenylacetate [cytosol] + H+ [cytosol]. 2-Hydroxyphenylacetate transport in via proton symport reversible, periplasmatic, no gene assigned.
- 4-Aminobutanoate [extracellular space] <=> 4-Aminobutanoate [periplasm]. 4-Aminobutanoate diffusion extracellular to periplasm, no gene assigned.
- 4-Aminobutanoate [periplasm] + H+ [periplasm] <=> 4-Aminobutanoate [cytosol] + H+ [cytosol]. Transport of 4-Aminobutyrate  via Proton Symport, Reversible, periplasmatic, no gene assigned.
- 4-hydroxyphenylacetate [extracellular space] <=> 4-hydroxyphenylacetate [periplasm]. 4-hydroxyphenylacetate diffusion extracellular to periplasm, no gene assigned.
- 4-hydroxyphenylacetate [periplasm] + H+ [periplasm] <=> 4-hydroxyphenylacetate [cytosol] + H+ [cytosol]. hydroxyphenylacetate transport in via proton symporter, periplasmatic, no gene assigned.
- 7-Aminoclonazepam [extracellular space] <=> 7-Aminoclonazepam [periplasm]. 7-Aminoclonazepam diffusion extracellular to periplasm, no gene assigned.
- 7-Aminoclonazepam [periplasm] <=> 7-Aminoclonazepam [cytosol]. 7-Aminoclonazepam transport, reversible, hypothetical reaction, periplasmatic, no gene assigned.
- Acetoacetate [extracellular space] <=> Acetoacetate [periplasm]. acetoacetate diffusion extracellular to periplasm, no gene assigned.
- Acetoacetate [periplasm] + H+ [periplasm] <=> Acetoacetate [cytosol] + H+ [cytosol]. Acetoacetate Transport via Proton Symport, periplasmatic, no gene assigned.
- Acetaldehyde [extracellular space] <=> Acetaldehyde [periplasm]. acetaldehyde diffusion extracellular to periplasm, no gene assigned.
- Acetaldehyde [periplasm] <=> Acetaldehyde [cytosol]. Acetaldehyde Reversible Transport, periplasmatic, no gene assigned.
- N-acetyl-D-glucosamine [extracellular space] <=> N-acetyl-D-glucosamine [periplasm]. N-acetyl-D-glucosamine diffusion extracellular to periplasm, no gene assigned.
- N-acetyl-D-glucosamine [periplasm] + Phosphoenolpyruvate [cytosol] => N-acetyl-D-glucosamine 6-phosphate(2-) [cytosol] + Pyruvate [cytosol]. N-Acetyl-D-glucosamine transport via PEP:Pyr PTS, periplasmatic, no gene assigned.
- Acetate [extracellular space] <=> Acetate [periplasm]. acetate diffusion extracellular to periplasm, no gene assigned.
- Acetate [periplasm] <=> Acetate [cytosol]. acetate transporter, periplasmatic, no gene assigned.
- Adenine [extracellular space] <=> Adenine [periplasm]. Adenine diffusion extracellular to periplasm, no gene assigned.
- Adenosylcobalamin [extracellular space] <=> Adenosylcobalamin [periplasm]. Adenosylcobalamin diffusion extracellular to periplasm, no gene assigned.
- Adenosylcobalamin [periplasm] + ATP [cytosol] + H2O [cytosol] => Adenosylcobalamin [cytosol] + ADP [cytosol] + H+ [cytosol] + phosphate [cytosol]. Adenosylcobalamin transport via ABC system, periplasmatic, no gene assigned.
- 2-Oxoglutarate [extracellular space] <=> 2-Oxoglutarate [periplasm]. 2-Oxoglutarate diffusion extracellular to periplasm, no gene assigned.
- 2-Oxoglutarate [periplasm] + H+ [periplasm] <=> 2-Oxoglutarate [cytosol] + H+ [cytosol]. 2-oxoglutarate reversible transport via symport, periplasmatic, no gene assigned.
- L-alanyl-L-aspartate [extracellular space] <=> L-alanyl-L-aspartate [periplasm]. L-alanyl-L-aspartate diffusion extracellular to periplasm, no gene assigned.
- L-alanyl-L-aspartate [periplasm] + ATP [cytosol] + H2O [cytosol] => ADP [cytosol] + L-alanyl-L-aspartate [cytosol] + H+ [cytosol] + phosphate [cytosol]. L-alanyl-L-aspartate transport via ABC system, periplasmatic, no gene assigned.
- L-alanyl-L-glutamine [extracellular space] <=> L-alanyl-L-glutamine [periplasm]. L-alanyl-L-glutamine diffusion extracellular to periplasm, no gene assigned.
- L-alanyl-L-glutamine [periplasm] + ATP [cytosol] + H2O [cytosol] => ADP [cytosol] + L-alanyl-L-glutamine [cytosol] + H+ [cytosol] + phosphate [cytosol]. L-alanyl-L-glutamine transport via ABC system, periplasmatic, no gene assigned.
- L-alanyl-L-glutamate [extracellular space] <=> L-alanyl-L-glutamate [periplasm]. L-alanyl-L-glutamate diffusion extracellular to periplasm, no gene assigned.
- L-alanyl-L-glutamate [periplasm] + ATP [cytosol] + H2O [cytosol] => ADP [cytosol] + L-alanyl-L-glutamate [cytosol] + H+ [cytosol] + phosphate [cytosol]. L-alanyl-L-glutamate transport via ABC system, periplasmatic, no gene assigned.
- L-alanylglycine [extracellular space] <=> L-alanylglycine [periplasm]. L-alanylglycine diffusion extracellular to periplasm, no gene assigned.
- L-alanylglycine [periplasm] + ATP [cytosol] + H2O [cytosol] => ADP [cytosol] + L-alanylglycine [cytosol] + H+ [cytosol] + phosphate [cytosol]. L-alanylglycine transport via ABC system, periplasmatic, no gene assigned.
- L-alanyl-L-histidine [extracellular space] <=> L-alanyl-L-histidine [periplasm]. L-alanyl-L-histidine diffusion extracellular to periplasm, no gene assigned.
- L-alanyl-L-histidine [periplasm] + ATP [cytosol] + H2O [cytosol] => ADP [cytosol] + L-alanyl-L-histidine [cytosol] + H+ [cytosol] + phosphate [cytosol]. L-alanyl-L-histidine transport via ABC system, periplasmatic, no gene assigned.
- L-alanyl-L-leucine [extracellular space] <=> L-alanyl-L-leucine [periplasm]. L-alanyl-L-leucine diffusion extracellular to periplasm, no gene assigned.
- L-alanyl-L-leucine [periplasm] + ATP [cytosol] + H2O [cytosol] => ADP [cytosol] + L-alanyl-L-leucine [cytosol] + H+ [cytosol] + phosphate [cytosol]. L-alanyl-L-leucine transport via ABC system, periplasmatic, no gene assigned.
- L-alanyl-L-threonine [extracellular space] <=> L-alanyl-L-threonine [periplasm]. L-alanyl-L-threonine diffusion extracellular to periplasm, no gene assigned.
- L-alanyl-L-threonine [periplasm] + ATP [cytosol] + H2O [cytosol] => ADP [cytosol] + L-alanyl-L-threonine [cytosol] + H+ [cytosol] + phosphate [cytosol]. L-alanyl-L-threonine transport via ABC system, periplasmatic, no gene assigned.
- D-alanine [extracellular space] <=> D-alanine [periplasm]. D-alanine diffusion extracellular to periplasm, no gene assigned.
- D-alanine [periplasm] + H+ [periplasm] <=> D-alanine [cytosol] + H+ [cytosol]. D-Alanine Transport via Proton Symport, periplasmatic, no gene assigned.
- L-alanine [extracellular space] <=> L-alanine [periplasm]. L-alanine diffusion extracellular to periplasm, no gene assigned.
- L-alanine [periplasm] <=> L-alanine [cytosol]. Transport of Alanine via Pat4, periplasmatic, no gene assigned.
- L-alanine [periplasm] + H+ [periplasm] => L-alanine [cytosol] + H+ [cytosol]. L-alanine transport in via proton symport, periplasmatic, no gene assigned.
- L-alanine [periplasm] + Sodium [periplasm] => L-alanine [cytosol] + Sodium [cytosol]. Alanine-Sodium Symporter, periplasmatic, no gene assigned.
- Allantoin [extracellular space] <=> Allantoin [periplasm]. Allantoin diffusion extracellular to periplasm, no gene assigned.
- Allantoin [periplasm] + H+ [periplasm] <=> Allantoin [cytosol] + H+ [cytosol]. Allatoin transport in via proton symport, periplasmatic, no gene assigned.
- 7-Amino Nitrozepam [extracellular space] <=> 7-Amino Nitrozepam [periplasm]. 7-Amino Nitrozepam diffusion extracellular to periplasm, no gene assigned.
- 7-Amino Nitrozepam [periplasm] <=> 7-Amino Nitrozepam [cytosol]. 7-Amino Nitrozepam transport, reversible, hypothetical reaction, periplasmatic, no gene assigned.
- Arbutin [extracellular space] <=> Arbutin [periplasm]. Arbutin diffusion extracellular to periplasm, no gene assigned.
- Arbutin [periplasm] + Phosphoenolpyruvate [cytosol] => Arbutin 6-phosphate [cytosol] + Pyruvate [cytosol]. arbutin transport via PEP:Pyr PTS, periplasmatic, no gene assigned.
- L-arginine [extracellular space] <=> L-arginine [periplasm]. L-arginine diffusion extracellular to periplasm, no gene assigned.
- L-arginine [periplasm] + H+ [periplasm] => L-arginine [cytosol] + H+ [cytosol]. L arginine transport in via proton symport, periplasmatic, no gene assigned.
- L-arginine [periplasm] + Ornithine [cytosol] <=> L-arginine [cytosol] + Ornithine [periplasm]. Y+Lat2 Utilized Transport, periplasmatic, no gene assigned.
- ATP [cytosol] + H2O [cytosol] + Ornithine [periplasm] => ADP [cytosol] + H+ [cytosol] + Ornithine [cytosol] + phosphate [cytosol]. ornithine transport via ABC system, periplasmatic (EC 3.6.3.21), no gene assigned.
- Ornithine [extracellular space] <=> Ornithine [periplasm]. Ornithine diffusion extracellular to periplasm, no gene assigned.
- L-aspartate [extracellular space] <=> L-aspartate [periplasm]. L-aspartate diffusion extracellular to periplasm, no gene assigned.
- L-aspartate [periplasm] + ATP [cytosol] + H2O [cytosol] => ADP [cytosol] + L-aspartate [cytosol] + H+ [cytosol] + phosphate [cytosol]. L-aspartate transport via ABC system, periplasmatic (EC 3.6.3.21), no gene assigned.
- L-aspartate [periplasm] + H+ [periplasm] <=> L-aspartate [cytosol] + H+ [cytosol]. L-aspartate reversible transport via proton symport, periplasmatic, no gene assigned.
- L-aspartate [periplasm] + 2 H+ [periplasm] => L-aspartate [cytosol] + 2 H+ [cytosol]. Aspartate transport via proton symport (2 H) irreversible, periplasmatic, no gene assigned.
- (R)-3-hydroxybutyrate [extracellular space] <=> (R)-3-hydroxybutyrate [periplasm]. (R)-3-hydroxybutyrate diffusion extracellular to periplasm, no gene assigned.
- (R)-3-hydroxybutyrate [periplasm] <=> (R)-3-hydroxybutyrate [cytosol]. Transport of (R)-3-hydroxybutanoate [extraorganism-cytosol](passive), periplasmatic, no gene assigned.
- butanesulfonate [extracellular space] <=> butanesulfonate [periplasm]. butanesulfonate diffusion extracellular to periplasm, no gene assigned.
- ATP [cytosol] + butanesulfonate [periplasm] + H2O [cytosol] => ADP [cytosol] + butanesulfonate [cytosol] + H+ [cytosol] + phosphate [cytosol]. butanesulfonate transport via ABC system, periplasmatic, no gene assigned.
- Butyrate [extracellular space] <=> Butyrate [periplasm]. butyrate diffusion extracellular to periplasm, no gene assigned.
- Butyrate [periplasm] + H+ [periplasm] <=> Butyrate [cytosol] + H+ [cytosol]. Butyrate Transport via Proton Symport, Reversible, periplasmatic, no gene assigned.
- calcium(2+) [extracellular space] <=> calcium(2+) [periplasm]. calcium(2+) diffusion extracellular to periplasm (EC 3.6.3.8), no gene assigned.
- calcium(2+) [periplasm] + H+ [cytosol] => calcium(2+) [cytosol] + H+ [periplasm]. Calcium transport via proton antiport, irreversible, periplasmatic, no gene assigned.
- Cob(I)alamin [extracellular space] <=> Cob(I)alamin [periplasm]. Cob(I)alamin diffusion extracellular to periplasm, no gene assigned.
- ATP [cytosol] + Cob(I)alamin [periplasm] + H2O [cytosol] => ADP [cytosol] + Cob(I)alamin [cytosol] + H+ [cytosol] + phosphate [cytosol]. Cob(1)alamin transport via ABC system, periplasmatic (EC 3.6.3.33), no gene assigned.
- Cob(II)alamin [extracellular space] <=> Cob(II)alamin [periplasm]. Cob(II)alamin diffusion extracellular to periplasm, no gene assigned.
- ATP [cytosol] + Cob(II)alamin [periplasm] + H2O [cytosol] => ADP [cytosol] + Cob(II)alamin [cytosol] + H+ [cytosol] + phosphate [cytosol]. Cob(II)alamin transport via ABC system, periplasmatic, no gene assigned.
- ATP [cytosol] + Cadmium [cytosol] + H2O [cytosol] => ADP [cytosol] + Cadmium [periplasm] + H+ [cytosol] + phosphate [cytosol]. cadmium transport out via ABC system, periplasmatic, no gene assigned.
- Cadmium [cytosol] + H+ [periplasm] + potassium [periplasm] <=> Cadmium [periplasm] + H+ [cytosol] + potassium [cytosol]. cadmium transport out via antiport, reversible, periplasmatic, no gene assigned.
- Cadmium [extracellular space] <=> Cadmium [periplasm]. Cadmium diffusion extracellular to periplasm, no gene assigned.
- potassium [periplasm] <=> potassium [cytosol]. potassium transport via uniport reversible (facilitated diffusion), periplasmatic, no gene assigned.
- H+ [periplasm] + potassium [cytosol] => H+ [cytosol] + potassium [periplasm]. potassium proton antiporter irreversible, periplasmatic, no gene assigned.
- potassium [extracellular space] <=> potassium [periplasm]. potassium diffusion extracellular to periplasm, no gene assigned.
- H+ [periplasm] + potassium [periplasm] + Zinc [cytosol] <=> H+ [cytosol] + potassium [cytosol] + Zinc [periplasm]. ZN2t4, periplasmatic, no gene assigned.
- Zinc [extracellular space] <=> Zinc [periplasm]. Zinc diffusion extracellular to periplasm, no gene assigned.
- ATP [cytosol] + H2O [cytosol] + Zinc [periplasm] => ADP [cytosol] + H+ [cytosol] + phosphate [cytosol] + Zinc [cytosol]. zinc transport via ABC system, periplasmatic (EC 3.6.3.5), no gene assigned.
- L-cysteinylglycine [extracellular space] <=> L-cysteinylglycine [periplasm]. L-cysteinylglycine diffusion extracellular to periplasm, no gene assigned.
- ATP [cytosol] + L-cysteinylglycine [periplasm] + H2O [cytosol] => ADP [cytosol] + L-cysteinylglycine [cytosol] + H+ [cytosol] + phosphate [cytosol]. L-cysteinylglycine transport via ABC system, periplasmatic, no gene assigned.
- Chloramphenicol [extracellular space] <=> Chloramphenicol [periplasm]. Chloramphenicol diffusion extracellular to periplasm, no gene assigned.
- Chloramphenicol [periplasm] <=> Chloramphenicol [cytosol]. Chloramphenicol transport, reversible, hypothetical reaction, periplasmatic, no gene assigned.
- Choline [extracellular space] <=> Choline [periplasm]. Choline diffusion extracellular to periplasm, no gene assigned.
- Choline [periplasm] + H+ [periplasm] <=> Choline [cytosol] + H+ [cytosol]. choline transport via proton symport, reversible, periplasmatic, no gene assigned.
- Citrate [extracellular space] <=> Citrate [periplasm]. Citrate diffusion extracellular to periplasm, no gene assigned.
- ATP [cytosol] + 2 Citrate [periplasm] + Fe3+ [periplasm] + H2O [cytosol] => ADP [cytosol] + 2 Citrate [cytosol] + Fe3+ [cytosol] + H+ [cytosol] + phosphate [cytosol]. iron (III) dicitrate transport via ABC system, periplasmatic, no gene assigned.
- Chloride [extracellular space] <=> Chloride [periplasm]. Chloride diffusion extracellular to periplasm, no gene assigned.
- Chloride [periplasm] <=> Chloride [cytosol]. Major Facilitator(MFS) TCDB:2.A.1.14.6, periplasmatic, no gene assigned.
- CO2 [extracellular space] <=> CO2 [periplasm]. carbon dioxide diffusion extracellular to periplasm, no gene assigned.
- CO2 [periplasm] <=> CO2 [cytosol]. CO2 Transporter via Diffusion, periplasmatic, no gene assigned.
- Co2+ [extracellular space] <=> Co2+ [periplasm]. Co2+ diffusion extracellular to periplasm, no gene assigned.
- Co2+ [cytosol] <=> Co2+ [periplasm]. cobalt transport in/out via permease (no H+), periplasmatic, no gene assigned.
- cytosine [extracellular space] <=> cytosine [periplasm]. cytosine diffusion extracellular to periplasm, no gene assigned.
- cytosine [periplasm] + H+ [periplasm] => cytosine [cytosol] + H+ [cytosol]. cytosine transport in via proton symport, periplasmatic, no gene assigned.
- Cu2+ [extracellular space] <=> Cu2+ [periplasm]. Cu2+ diffusion extracellular to periplasm, no gene assigned.
- ATP [cytosol] + Cu2+ [periplasm] + H2O [cytosol] => ADP [cytosol] + Cu2+ [cytosol] + H+ [cytosol] + phosphate [cytosol]. Copper transport via ABC system, periplasmatic, no gene assigned.
- ATP [cytosol] + Cu2+ [cytosol] + H2O [cytosol] => ADP [cytosol] + Cu2+ [periplasm] + H+ [cytosol] + phosphate [cytosol]. Copper export via ATPase, periplasmatic, no gene assigned.
- Cyanate [extracellular space] <=> Cyanate [periplasm]. Cyanate diffusion extracellular to periplasm, no gene assigned.
- Cyanate [periplasm] + H+ [periplasm] => Cyanate [cytosol] + H+ [cytosol]. Cyanate transport via proton symport, periplasmatic, no gene assigned.
- Clonazepam [extracellular space] <=> Clonazepam [periplasm]. Clonazepam diffusion extracellular to periplasm, no gene assigned.
- Clonazepam [periplasm] <=> Clonazepam [cytosol]. Clonazepam transport, reversible, hypothetical reaction, periplasmatic, no gene assigned.
- ethanesulfonate [extracellular space] <=> ethanesulfonate [periplasm]. ethanesulfonate diffusion extracellular to periplasm, no gene assigned.
- ATP [cytosol] + ethanesulfonate [periplasm] + H2O [cytosol] => ADP [cytosol] + ethanesulfonate [cytosol] + H+ [cytosol] + phosphate [cytosol]. ethanesulfonate transport via ABC system, periplasmatic, no gene assigned.
- Ethanol [extracellular space] <=> Ethanol [periplasm]. ethanol diffusion extracellular to periplasm, no gene assigned.
- Ethanol [periplasm] + H+ [periplasm] <=> Ethanol [cytosol] + H+ [cytosol]. ethanol reversible transport via proton symport, periplasmatic, no gene assigned.
- Fe2+ [extracellular space] <=> Fe2+ [periplasm]. Fe2+ diffusion extracellular to periplasm, no gene assigned.
- ATP [cytosol] + Fe2+ [periplasm] + H2O [cytosol] => ADP [cytosol] + Fe2+ [cytosol] + H+ [cytosol] + phosphate [cytosol]. iron (II) transport via ABC system, periplasmatic, no gene assigned.
- Fe3+ [extracellular space] <=> Fe3+ [periplasm]. Fe3+ diffusion extracellular to periplasm, no gene assigned.
- ATP [cytosol] + Fe3+ [periplasm] + H2O [cytosol] => ADP [cytosol] + Fe3+ [cytosol] + H+ [cytosol] + phosphate [cytosol]. iron (III) transport via ABC system, periplasmatic (EC 3.6.3.30), no gene assigned.
- Ferrichrome [extracellular space] <=> Ferrichrome [periplasm]. Ferrichrome diffusion extracellular to periplasm, no gene assigned.
- ATP [cytosol] + Ferrichrome [periplasm] + H2O [cytosol] => ADP [cytosol] + Ferrichrome [cytosol] + H+ [cytosol] + phosphate [cytosol]. Ferrichrome transport via ABC module, periplasmatic (EC 3.6.3.34), no gene assigned.
- D-Fructose [extracellular space] <=> D-Fructose [periplasm]. D-Fructose diffusion extracellular to periplasm, no gene assigned.
- D-Fructose [periplasm] + Phosphoenolpyruvate [cytosol] => D-Fructose 1-phosphate [cytosol] + Pyruvate [cytosol]. D-fructose transport via PEP:Pyr PTS, periplasmatic, no gene assigned.
- Fumarate [extracellular space] <=> Fumarate [periplasm]. Fumarate diffusion extracellular to periplasm, no gene assigned.
- Fumarate [periplasm] + 2 H+ [periplasm] => Fumarate [cytosol] + 2 H+ [cytosol]. Fumarate transport via proton symport (2 H), periplasmatic, no gene assigned.
- Fumarate [cytosol] <=> Fumarate [periplasm]. Fumarate transport via diffusion, periplasmatic, no gene assigned.
- D-Galactonate [extracellular space] <=> D-Galactonate [periplasm]. D-Galactonate diffusion extracellular to periplasm, no gene assigned.
- D-Galactonate [periplasm] + H+ [periplasm] <=> D-Galactonate [cytosol] + H+ [cytosol]. D-galactonate transport via proton symport, reversible, periplasmatic, no gene assigned.
- galactitol [extracellular space] <=> galactitol [periplasm]. galactitol diffusion extracellular to periplasm, no gene assigned.
- galactitol [periplasm] + Phosphoenolpyruvate [cytosol] => Galactitol 1-phosphate [cytosol] + Pyruvate [cytosol]. Galactitol transport via PEP:Pyr PTS, periplasmatic, no gene assigned.
- D-Glucosamine [extracellular space] <=> D-Glucosamine [periplasm]. D-Glucosamine diffusion extracellular to periplasm, no gene assigned.
- D-Glucosamine [periplasm] + Phosphoenolpyruvate [cytosol] => D-Glucosamine 6-phosphate [cytosol] + Pyruvate [cytosol]. D-glucosamine transport via PEP:Pyr PTS, periplasmatic, no gene assigned.
- glycolaldehyde [extracellular space] <=> glycolaldehyde [periplasm]. glycolaldehyde diffusion extracellular to periplasm, no gene assigned.
- glycolaldehyde [periplasm] <=> glycolaldehyde [cytosol]. Glycoaldehydye reversible transport, periplasmatic, no gene assigned.
- D-gluconate [extracellular space] <=> D-gluconate [periplasm]. D-gluconate diffusion extracellular to periplasm, no gene assigned.
- D-glucose [extracellular space] <=> D-glucose [periplasm]. D-glucose diffusion extracellular to periplasm, no gene assigned.
- D-glucose [periplasm] + Phosphoenolpyruvate [cytosol] => D-Glucose 6-phosphate [cytosol] + Pyruvate [cytosol]. D-glucose transport via PEP:Pyr PTS, periplasmatic, no gene assigned.
- L-glutamate [extracellular space] <=> L-glutamate [periplasm]. L-glutamate diffusion extracellular to periplasm, no gene assigned.
- ATP [cytosol] + L-glutamate [periplasm] + H2O [cytosol] => ADP [cytosol] + L-glutamate [cytosol] + H+ [cytosol] + phosphate [cytosol]. L-glutamate transport via ABC system, periplasmatic (EC 3.6.3.21), no gene assigned.
- L-glutamate [periplasm] + H+ [periplasm] <=> L-glutamate [cytosol] + H+ [cytosol]. L-glutamate transport via proton symport, reversible, periplasmatic, no gene assigned.
- L-glutamate [periplasm] + Sodium [periplasm] <=> L-glutamate [cytosol] + Sodium [cytosol]. Na+/glutamate symport (reversible), periplasmatic, no gene assigned.
- Glycyl-L-asparagine [extracellular space] <=> Glycyl-L-asparagine [periplasm]. Glycyl-L-asparagine diffusion extracellular to periplasm, no gene assigned.
- ATP [cytosol] + Glycyl-L-asparagine [periplasm] + H2O [cytosol] => ADP [cytosol] + Glycyl-L-asparagine [cytosol] + H+ [cytosol] + phosphate [cytosol]. Glycyl-L-asparagine transport via ABC system, periplasmatic, no gene assigned.
- Glycyl-L-aspartate [extracellular space] <=> Glycyl-L-aspartate [periplasm]. Glycyl-L-aspartate diffusion extracellular to periplasm, no gene assigned.
- ATP [cytosol] + Glycyl-L-aspartate [periplasm] + H2O [cytosol] => ADP [cytosol] + Glycyl-L-aspartate [cytosol] + H+ [cytosol] + phosphate [cytosol]. Glycyl-L-aspartate transport via ABC system, periplasmatic, no gene assigned.
- glycine betaine [extracellular space] <=> glycine betaine [periplasm]. glycine betaine diffusion extracellular to periplasm, no gene assigned.
- ATP [cytosol] + glycine betaine [periplasm] + H2O [cytosol] => ADP [cytosol] + glycine betaine [cytosol] + H+ [cytosol] + phosphate [cytosol]. Glycine betaine transport via ABC system, periplasmatic, no gene assigned.
- glycine betaine [periplasm] + H+ [periplasm] <=> glycine betaine [cytosol] + H+ [cytosol]. Glycine betaine transport via proton symport, reversible, periplasmatic, no gene assigned.
- Gly-Cys [extracellular space] <=> Gly-Cys [periplasm]. Gly-Cys diffusion extracellular to periplasm, no gene assigned.
- ATP [cytosol] + Gly-Cys [periplasm] + H2O [cytosol] => ADP [cytosol] + Gly-Cys [cytosol] + H+ [cytosol] + phosphate [cytosol]. Gly-Cys ABC transporter, periplasmatic, no gene assigned.
- Glycyl-L-glutamine [extracellular space] <=> Glycyl-L-glutamine [periplasm]. Glycyl-L-glutamine diffusion extracellular to periplasm, no gene assigned.
- ATP [cytosol] + Glycyl-L-glutamine [periplasm] + H2O [cytosol] => ADP [cytosol] + Glycyl-L-glutamine [cytosol] + H+ [cytosol] + phosphate [cytosol]. Glycyl-L-glutamine transport via ABC system, periplasmatic, no gene assigned.
- Glycyl-L-glutamate [extracellular space] <=> Glycyl-L-glutamate [periplasm]. Glycyl-L-glutamate diffusion extracellular to periplasm, no gene assigned.
- ATP [cytosol] + Glycyl-L-glutamate [periplasm] + H2O [cytosol] => ADP [cytosol] + Glycyl-L-glutamate [cytosol] + H+ [cytosol] + phosphate [cytosol]. Glycyl-L-glutamate transport via ABC system, periplasmatic, no gene assigned.
- Glycylleucine [extracellular space] <=> Glycylleucine [periplasm]. Glycylleucine diffusion extracellular to periplasm, no gene assigned.
- Glycylleucine [periplasm] + H+ [periplasm] => Glycylleucine [cytosol] + H+ [cytosol]. Transport of Glycylleucine by the Apical Pept1 Amino Acid Transporters, periplasmatic, no gene assigned.
- Glycyl-L-methionine [extracellular space] <=> Glycyl-L-methionine [periplasm]. Glycyl-L-methionine diffusion extracellular to periplasm, no gene assigned.
- ATP [cytosol] + Glycyl-L-methionine [periplasm] + H2O [cytosol] => ADP [cytosol] + Glycyl-L-methionine [cytosol] + H+ [cytosol] + phosphate [cytosol]. Glycyl-L-methionine transport via ABC system, periplasmatic, no gene assigned.
- Glycylphenylalanine [extracellular space] <=> Glycylphenylalanine [periplasm]. Glycylphenylalanine diffusion extracellular to periplasm, no gene assigned.
- ATP [cytosol] + Glycylphenylalanine [periplasm] + H2O [cytosol] => ADP [cytosol] + Glycylphenylalanine [cytosol] + H+ [cytosol] + phosphate [cytosol]. Glycyl-L-phenylalanine transport via ABC system, periplasmatic, no gene assigned.
- Glycylproline [extracellular space] <=> Glycylproline [periplasm]. Glycylproline diffusion extracellular to periplasm, no gene assigned.